One subsystem of m9-EX_ttdca_e:3.19-myristic_acidContext_Model (extrevaro/e-merlin), a genome-scale metabolic model of Pseudomonas putida KT2440: 9 reactions and 7 genes.
The model file names no subsystems; reactions are grouped by the subsystem or pathway that their identifiers have in BiGG, VMH, KEGG or MetaCyc, so a group may be only a fragment of its pathway.

1. Esterified fatty acid cistrans isomerase  pe161
   Phosphatidylethanolamine (dihexadec-9enoyl, n-C16:1) <=> Phosphatidylethanolamine dihexadec 9E enoyl n C161 trans  (periplasm)
   Genes: PP_2376

2. Esterified fatty acid cistrans isomerase  pe181
   Phosphatidylethanolamine (dioctadec-11-enoyl, n-C18:1) <=> Phosphatidylethanolamine dioctadec 11E enoyl n C181 trans  (periplasm)
   Genes: PP_2376

3. Esterified fatty acid cistrans isomerase  pg161
   Phosphatidylglycerol (dihexadec-9-enoyl, n-C16:1) <=> Phosphatidylglycerol dihexadec 9E enoyl n C161 trans  (periplasm)
   Genes: PP_2376

4. Esterified fatty acid cistrans isomerase  pg181
   Phosphatidylglycerol (dioctadec-11-enoyl, n-C18:1) <=> Phosphatidylglycerol dioctadec 11E enoyl n C181 trans  (periplasm)
   Genes: PP_2376

5. Esterified fatty acid cistrans isomerase  clpn161
   Cardiolipin (tetrahexadec-9-enoyl, n-C16:1) <=> Cardiolipin tetrahexadec 9E enoyl n C161 trans  (periplasm)
   Genes: PP_2376

6. Esterified fatty acid cistrans isomerase  clpn181
   Cardiolipin (tetraoctadec-11-enoyl, n-C18:1) <=> Cardiolipin tetraoctadec 11E enoyl n C181 trans  (periplasm)
   Genes: PP_2376

7. Butyrate Coenzyme A Ligase
   ATP C10H12N5O13P3 + CoA + Decanoate (n-C10:0) => AMP C10H12N5O7P + Decanoyl-CoA (n-C10:0CoA) + Diphosphate  (cytosol)
   Genes: PP_0763 or PP_3553 or PP_4243 or PP_4549 or PP_4550

8. PE160 desaturase  pe C160  pe C161d9
   2 H+ + 2 O2 + 2 NADPH + Phosphatidylethanolamine (dihexadecanoyl, n-C16:0) => 4 H2O + 2 NADP+ + Phosphatidylethanolamine (dihexadec-9enoyl, n-C16:1)  (cytosol)
   Genes: PP_0217

9. PG160 desaturase  pg C160  pg C161d9
   2 H+ + 2 O2 + 2 NADPH + Phosphatidylglycerol (dihexadecanoyl, n-C16:0) => 4 H2O + 2 NADP+ + Phosphatidylglycerol (dihexadec-9-enoyl, n-C16:1)  (cytosol)
   Genes: PP_0217

Subsystem: Fatty acid biosynthesis